One subsystem of EMBL GEMs Anaerotruncus colihominis DSM 17241, a genome-scale metabolic model of Anaerotruncus colihominis DSM 17241: 10 reactions and 1 gene.
The model file names no subsystems; reactions are grouped by the subsystem or pathway that their identifiers have in BiGG, VMH, KEGG or MetaCyc, so a group may be only a fragment of its pathway.

- 3-Methylbutanoic acid [extracellular space] <=> 3-Methylbutanoic acid [periplasm]. 3-methylbutanoic acid transport via diffusion (extracellular to periplasm), encoded by NQ528_RS10905 [WP_006874846_1].
- 4-Hydroxybenzoate [extracellular space] <=> 4-Hydroxybenzoate [periplasm]. 4-Hydroxybenzoate transport (extracellular), encoded by NQ528_RS10905 [WP_006874846_1].
- Fe-enterobactin [extracellular space] + H+ [periplasm] => H+ [cytosol] + Fe-enterobactin [periplasm]. Fe-enterobactin transport via ton system (extracellular), no gene assigned.
- Guanine [extracellular space] <=> Guanine [periplasm]. Guanine transport via diffusion (extracellular to periplasm), encoded by NQ528_RS10905 [WP_006874846_1].
- 4-Hydroxyphenylacetate [extracellular space] <=> 4-Hydroxyphenylacetate [periplasm]. 4-hydroxyphenylacetate transport via diffusion (extracellular to periplasm), no gene assigned.
- Isobutyrate [extracellular space] <=> Isobutyrate [periplasm]. Isobutyrate transport via diffusion (extracellular to periplasm), encoded by NQ528_RS10905 [WP_006874846_1].
- Protoheme [periplasm] => Protoheme [extracellular space]. Protoheme transport irreversible out via diffusion (periplasm to extracellular), no gene assigned.
- H+ [periplasm] + Salmochelin-S4-Fe-III [extracellular space] => H+ [cytosol] + Salmochelin-S4-Fe-III [periplasm]. Salmochelin S4 Fe III transport via ton system extracellular, no gene assigned.
- Toluene [extracellular space] <=> Toluene [periplasm]. Toluene  outer membrane porin transport, encoded by NQ528_RS10905 [WP_006874846_1].
- Tetradecenoate (n-C14:1) [extracellular space] => Tetradecenoate (n-C14:1) [periplasm]. Tetradecenoate transport via facilitated irreversible diffusion (extracellular to periplasm), no gene assigned.

Subsystem: Transport, Outer Membrane